A KEGG organism pathway
Organism: Streptomyces sp. S6 (Prokaryotes > Bacteria > Actinomycetota > Streptomyces)
Projected from a reference pathway through KEGG orthologs, so not all of it need apply to this organism.

Reaction sequence 1:
1. alpha-D-Glucose => alpha-D-Glucose 6-phosphate. ATP + alpha-D-Glucose <=> ADP + alpha-D-Glucose 6-phosphate (R01786, EC 2.7.1.2). Catalysed by glucokinase: EQG64_19420, EQG64_29695. Alternatively: Polyphosphate + alpha-D-Glucose <=> Polyphosphate + alpha-D-Glucose 6-phosphate (R02189, EC 2.7.1.63). Catalysed by polyphosphate glucokinase: EQG64_23405.
2. alpha-D-Glucose 6-phosphate <=> D-Fructose 6-phosphate (R13199, EC 5.3.1.9). Catalysed by glucose-6-phosphate isomerase: EQG64_06380.
3. D-Fructose 6-phosphate => D-Fructose 1,6-bisphosphate. ATP + D-Fructose 6-phosphate <=> ADP + D-Fructose 1,6-bisphosphate (R00756, EC 2.7.1.11). Catalysed by ATP-dependent phosphofructokinase / diphosphate-dependent phosphofructokinase: EQG64_25290.
4. D-Fructose 1,6-bisphosphate <=> Glycerone phosphate + D-Glyceraldehyde 3-phosphate (R01068, EC 4.1.2.13). Catalysed by fructose-bisphosphate aldolase, class II: fbaA (EQG64_15675).
5. Glycerone phosphate <=> D-Glyceraldehyde 3-phosphate. D-Glyceraldehyde 3-phosphate <=> Glycerone phosphate (R01015, EC 5.3.1.1). Catalysed by triosephosphate isomerase (TIM): EQG64_06395.
6. D-Glyceraldehyde 3-phosphate <=> 3-Phospho-D-glyceroyl phosphate. D-Glyceraldehyde 3-phosphate + Orthophosphate + NAD+ <=> 3-Phospho-D-glyceroyl phosphate + NADH + H+ (R01061, EC 1.2.1.12). Catalysed by glyceraldehyde 3-phosphate dehydrogenase (phosphorylating): EQG64_31475.
7. 3-Phospho-D-glyceroyl phosphate <=> 3-Phospho-D-glycerate. ATP + 3-Phospho-D-glycerate <=> ADP + 3-Phospho-D-glyceroyl phosphate (R01512, EC 2.7.2.3). Catalysed by phosphoglycerate kinase: EQG64_06400.
8. 3-Phospho-D-glycerate <=> 2-Phospho-D-glycerate. 2-Phospho-D-glycerate <=> 3-Phospho-D-glycerate (R01518, EC 5.4.2.11). Catalysed by 2,3-bisphosphoglycerate-dependent phosphoglycerate mutase: EQG64_19160.
9. 2-Phospho-D-glycerate <=> Phosphoenolpyruvate. 2-Phospho-D-glycerate <=> Phosphoenolpyruvate + H2O (R00658, EC 4.2.1.11). Catalysed by enolase 1/2/3: EQG64_12625.
10. Phosphoenolpyruvate => Pyruvate. ATP + Pyruvate <=> ADP + Phosphoenolpyruvate (R00200, EC 2.7.1.40). Catalysed by pyruvate kinase: pyk (EQG64_06680).

Reaction sequence 2:
1. D-Fructose 6-phosphate + D-Glyceraldehyde 3-phosphate <=> D-Erythrose 4-phosphate + D-Xylulose 5-phosphate (R01067, EC 2.2.1.1). Catalysed by transketolase: EQG64_06335, EQG64_31560.
2. D-Erythrose 4-phosphate + D-Fructose 6-phosphate <=> Sedoheptulose 7-phosphate + D-Glyceraldehyde 3-phosphate. Sedoheptulose 7-phosphate + D-Glyceraldehyde 3-phosphate <=> D-Erythrose 4-phosphate + D-Fructose 6-phosphate (R08575, EC 2.2.1.2). Catalysed by transaldolase: tal (EQG64_06340), EQG64_25610.
3. Sedoheptulose 7-phosphate + D-Glyceraldehyde 3-phosphate <=> D-Ribose 5-phosphate + D-Xylulose 5-phosphate (R01641, EC 2.2.1.1). Catalysed by transketolase: EQG64_06335, EQG64_31560.
4. D-Xylulose 5-phosphate <=> D-Ribulose 5-phosphate. D-Ribulose 5-phosphate <=> D-Xylulose 5-phosphate (R01529, EC 5.1.3.1). Catalysed by ribulose-phosphate 3-epimerase: rpe (EQG64_03890).
5. D-Ribulose 5-phosphate <=> D-Ribose 5-phosphate. D-Ribose 5-phosphate <=> D-Ribulose 5-phosphate (R01056, EC 5.3.1.6). Catalysed by ribose 5-phosphate isomerase B: EQG64_10005.

Reaction sequence 3:
1. 3-Phospho-D-glycerate => 3-Phosphonooxypyruvate. 3-Phospho-D-glycerate + NAD+ <=> 3-Phosphonooxypyruvate + NADH + H+ (R01513, EC 1.1.1.95). Catalysed by D-3-phosphoglycerate dehydrogenase / 2-oxoglutarate reductase: EQG64_25895.
2. 3-Phosphonooxypyruvate => O-Phospho-L-serine. O-Phospho-L-serine + 2-Oxoglutarate <=> 3-Phosphonooxypyruvate + L-Glutamate (R04173, EC 2.6.1.52). Catalysed by phosphoserine aminotransferase: serC (EQG64_20160).
3. O-Phospho-L-serine => L-Serine. O-Phospho-L-serine + H2O <=> L-Serine + Orthophosphate (R00582, EC 3.1.3.3). Catalysed by phosphoserine phosphatase: serB (EQG64_05835).

Reaction sequence 4:
1. Oxaloacetate + Acetyl-CoA <=> Citrate. Citrate + CoA <=> Acetyl-CoA + H2O + Oxaloacetate (R00351, EC 2.3.3.1, 2.3.3.5). Catalysed by citrate synthase: EQG64_10430, EQG64_20390, EQG64_31805.
2. Citrate => Isocitrate. Citrate <=> cis-Aconitate + H2O (R01325, EC 4.2.1.3). Catalysed by aconitate hydratase: acnA (EQG64_28490). Then: Isocitrate <=> cis-Aconitate + H2O (R01900, EC 4.2.1.3). Catalysed by aconitate hydratase: acnA. Alternatively: Citrate <=> Isocitrate (R01324, EC 4.2.1.3). Catalysed by aconitate hydratase: acnA.
3. Isocitrate => 2-Oxoglutarate. Isocitrate + NADP+ <=> Oxalosuccinate + NADPH + H+ (R01899, EC 1.1.1.42). Catalysed by isocitrate dehydrogenase: EQG64_29965. Then: Oxalosuccinate <=> 2-Oxoglutarate + CO2 (R00268, EC 1.1.1.42). Catalysed by isocitrate dehydrogenase: EQG64_29965. Alternatively: Isocitrate + NADP+ <=> 2-Oxoglutarate + CO2 + NADPH + H+ (R00267, EC 1.1.1.42). Catalysed by isocitrate dehydrogenase: EQG64_29965.

Reaction sequence 5 (genes listed for only part of it):
1. beta-D-Glucose 6-phosphate => D-Glucono-1,5-lactone 6-phosphate. beta-D-Glucose 6-phosphate + NADP+ <=> D-Glucono-1,5-lactone 6-phosphate + NADPH + H+ (R02736, EC 1.1.1.363, 1.1.1.49). Catalysed by glucose-6-phosphate 1-dehydrogenase: EQG64_06345. Alternatively: beta-D-Glucose 6-phosphate + NAD+ <=> D-Glucono-1,5-lactone 6-phosphate + NADH + H+ (R10907, EC 1.1.1.363). Catalysed by glucose-6-phosphate 1-dehydrogenase: EQG64_06345.
2. D-Glucono-1,5-lactone 6-phosphate => 6-Phospho-D-gluconate. Reaction R02035. No gene is listed for this step.
3. 6-Phospho-D-gluconate => D-Ribulose 5-phosphate. 6-Phospho-D-gluconate + NADP+ <=> D-Ribulose 5-phosphate + CO2 + NADPH + H+ (R01528, EC 1.1.1.44). Catalysed by 6-phosphogluconate dehydrogenase: gnd (EQG64_17160). Alternatively: 6-Phospho-D-gluconate + NAD+ <=> D-Ribulose 5-phosphate + CO2 + NADH + H+ (R10221, EC 1.1.1.343). Catalysed by 6-phosphogluconate dehydrogenase: gnd.
4. D-Ribulose 5-phosphate <=> D-Xylulose 5-phosphate. Reaction R01529 (rpe), as in step 4 of reaction sequence 2.
5. From the product of step 3: D-Ribulose 5-phosphate <=> D-Ribose 5-phosphate. Reaction R01056 (EQG64_10005), as in step 5 of reaction sequence 2.
6. D-Ribose 5-phosphate + D-Xylulose 5-phosphate <=> Sedoheptulose 7-phosphate + D-Glyceraldehyde 3-phosphate. Reaction R01641 (EQG64_06335, EQG64_31560), as in step 3 of reaction sequence 2.
7. Sedoheptulose 7-phosphate + D-Glyceraldehyde 3-phosphate <=> D-Erythrose 4-phosphate + D-Fructose 6-phosphate. Reaction R08575 (tal, EQG64_25610), as in step 2 of reaction sequence 2.
8. D-Erythrose 4-phosphate + D-Xylulose 5-phosphate <=> D-Fructose 6-phosphate + D-Glyceraldehyde 3-phosphate. Reaction R01067 (EQG64_06335, EQG64_31560), as in step 1 of reaction sequence 2.
9. D-Fructose 6-phosphate <=> alpha-D-Glucose 6-phosphate. Reaction R13199 (EQG64_06380), as in step 2 of reaction sequence 1.
10. alpha-D-Glucose 6-phosphate <=> beta-D-Glucose 6-phosphate (R02739, EC 5.3.1.9). Catalysed by glucose-6-phosphate isomerase: EQG64_06380.

Reaction sequence 6 (genes listed for only part of it):
1. Acetyl-CoA + Oxaloacetate <=> Citrate. Reaction R00351 (EQG64_10430, EQG64_20390, EQG64_31805), as in step 1 of reaction sequence 4.
2. Citrate => Isocitrate. Reaction R01325 (acnA), as in step 2 of reaction sequence 4. Then: Reaction R01900 (acnA), as in step 2 of reaction sequence 4. Alternatively: Reaction R01324 (acnA), as in step 2 of reaction sequence 4.
3. Isocitrate => 2-Oxoglutarate. Reaction R01899 (EQG64_29965), as in step 3 of reaction sequence 4. Then: Reaction R00268 (EQG64_29965), as in step 3 of reaction sequence 4. Alternatively: Reaction R00267 (EQG64_29965), as in step 3 of reaction sequence 4.
4. 2-Oxoglutarate + Enzyme N6-(lipoyl)lysine => [Dihydrolipoyllysine-residue succinyltransferase] S-succinyldihydrolipoyllysine. Reaction R00621 then R03316 or R01700. No gene is listed for this step.
5. [Dihydrolipoyllysine-residue succinyltransferase] S-succinyldihydrolipoyllysine => Succinyl-CoA + Enzyme N6-(dihydrolipoyl)lysine. Reaction R02570. No gene is listed for this step.
6. Enzyme N6-(dihydrolipoyl)lysine => Enzyme N6-(lipoyl)lysine. Reaction R07618. No gene is listed for this step.
* Alternative to steps 4-5: 2-Oxoglutarate <=> Succinyl-CoA. 2 Reduced ferredoxin + Succinyl-CoA + CO2 + 2 H+ <=> 2 Oxidized ferredoxin + 2-Oxoglutarate + CoA (R01197, EC 1.2.7.11, 1.2.7.3). Catalysed by 2-oxoglutarate/2-oxoacid ferredoxin oxidoreductase subunit alpha: EQG64_21170; 2-oxoglutarate/2-oxoacid ferredoxin oxidoreductase subunit beta: EQG64_21165.
7. Succinyl-CoA <=> Succinate. ATP + Succinate + CoA <=> ADP + Orthophosphate + Succinyl-CoA (R00405, EC 6.2.1.5). Catalysed by succinyl-CoA synthetase alpha subunit: sucD (EQG64_22140).
8. Succinate <=> Fumarate. Quinone + Succinate <=> Hydroquinone + Fumarate (R02164, EC 1.3.5.1). Catalysed by succinate dehydrogenase flavoprotein subunit: EQG64_22295, EQG64_32435; succinate dehydrogenase iron-sulfur subunit: EQG64_22290, EQG64_32440; succinate dehydrogenase cytochrome b subunit: sdhC (EQG64_22305), EQG64_32430; succinate dehydrogenase membrane anchor subunit: EQG64_22300.
9. Fumarate <=> (S)-Malate. (S)-Malate <=> Fumarate + H2O (R01082, EC 4.2.1.2). Catalysed by fumarate hydratase, class I: EQG64_23355.
10. (S)-Malate <=> Oxaloacetate. (S)-Malate + NAD+ <=> Oxaloacetate + NADH + H+ (R00342, EC 1.1.1.37). Catalysed by malate dehydrogenase: EQG64_22195.

Reaction sequence 7 (genes listed for only part of it):
1. Acetyl-CoA <=> Pyruvate. 2 Reduced ferredoxin + Acetyl-CoA + CO2 + 2 H+ <=> 2 Oxidized ferredoxin + Pyruvate + CoA (R01196, EC 1.2.7.11). Catalysed by 2-oxoglutarate/2-oxoacid ferredoxin oxidoreductase subunit alpha: EQG64_21170; 2-oxoglutarate/2-oxoacid ferredoxin oxidoreductase subunit beta: EQG64_21165.
2. Pyruvate => Phosphoenolpyruvate. ATP + Pyruvate + Orthophosphate <=> AMP + Phosphoenolpyruvate + Diphosphate (R00206, EC 2.7.9.1). Catalysed by pyruvate, orthophosphate dikinase: EQG64_09205.
3. Phosphoenolpyruvate => Oxaloacetate. Reaction R00345. No gene is listed for this step.
4. Oxaloacetate <=> (S)-Malate. Reaction R00342 (EQG64_22195), as in step 10 of reaction sequence 6.
5. (S)-Malate <=> Fumarate. Reaction R01082 (EQG64_23355), as in step 9 of reaction sequence 6.
6. Fumarate <=> Succinate. Reaction R02164 (EQG64_22295, EQG64_32435, EQG64_22290, EQG64_32440, sdhC, EQG64_32430, EQG64_22300), as in step 8 of reaction sequence 6.
7. Succinate <=> Succinyl-CoA. Reaction R00405 (sucD), as in step 7 of reaction sequence 6.
8. Succinyl-CoA <=> 2-Oxoglutarate. Reaction R01197 (EQG64_21170, EQG64_21165), as in the alternative to steps 4-5 of reaction sequence 6.
9. 2-Oxoglutarate <=> Isocitrate. Reaction R00267 (EQG64_29965), as in step 3 of reaction sequence 4.
10. Isocitrate => cis-Aconitate. Reaction R01900 (acnA), as in step 2 of reaction sequence 4.
11. cis-Aconitate => Citrate. Reaction R01325 (acnA), as in step 2 of reaction sequence 4.
12. Citrate => (3S)-Citryl-CoA. Reaction R01322. No gene is listed for this step.
13. (3S)-Citryl-CoA => Oxaloacetate + Acetyl-CoA. Reaction R00354. No gene is listed for this step.

Reaction sequence 8 (genes listed for only part of it):
1. Oxaloacetate + Propanoyl-CoA <=> 2-Methylcitrate. 2-Methylcitrate + CoA <=> Propanoyl-CoA + Oxaloacetate + H2O (R00931, EC 2.3.3.5). Catalysed by 2-methylcitrate synthase: EQG64_31805.
2. 2-Methylcitrate => 2-Methyl-trans-aconitate. Reaction R11263. No gene is listed for this step.
3. 2-Methyl-trans-aconitate => (Z)-But-2-ene-1,2,3-tricarboxylate. Reaction R11264. No gene is listed for this step.
* Alternative to steps 2-3: 2-Methylcitrate => (Z)-But-2-ene-1,2,3-tricarboxylate. 2-Methylcitrate <=> (Z)-But-2-ene-1,2,3-tricarboxylate + H2O (R04424, EC 4.2.1.79). Catalysed by 2-methylcitrate dehydratase: EQG64_31800.
4. (Z)-But-2-ene-1,2,3-tricarboxylate <=> (2S,3R)-3-Hydroxybutane-1,2,3-tricarboxylate. (2S,3R)-3-Hydroxybutane-1,2,3-tricarboxylate <=> (Z)-But-2-ene-1,2,3-tricarboxylate + H2O (R04425, EC 4.2.1.99). Catalysed by aconitate hydratase A / 2-methylisocitrate dehydratase: acnA.
5. (2S,3R)-3-Hydroxybutane-1,2,3-tricarboxylate <=> Succinate. Reaction R00409. No gene is listed for this step.
6. Succinate <=> Fumarate. Reaction R02164 (EQG64_22295, EQG64_32435, EQG64_22290, EQG64_32440, sdhC, EQG64_32430, EQG64_22300), as in step 8 of reaction sequence 6.
7. Fumarate <=> (S)-Malate. Reaction R01082 (EQG64_23355), as in step 9 of reaction sequence 6.
8. (S)-Malate <=> Oxaloacetate. Reaction R00342 (EQG64_22195), as in step 10 of reaction sequence 6.

Further reactions:
* Acetyl-CoA => Malonyl-CoA. ATP + Acetyl-CoA + HCO3- <=> ADP + Orthophosphate + Malonyl-CoA (R00742, EC 6.4.1.2). Catalysed by acetyl-CoA/propionyl-CoA/long-chain acyl-CoA carboxylase, biotin carboxylase, biotin carboxyl carrier protein: EQG64_22765.
* 3-Hydroxypropionyl-CoA => Propenoyl-CoA. 3-Hydroxypropionyl-CoA <=> Propenoyl-CoA + H2O (R03045, EC 4.2.1.17). Catalysed by 3-hydroxyacyl-CoA dehydrogenase / enoyl-CoA hydratase / 3-hydroxybutyryl-CoA epimerase: EQG64_31215.
* Propanoyl-CoA => (S)-Methylmalonyl-CoA. ATP + Propanoyl-CoA + HCO3- <=> ADP + Orthophosphate + (S)-Methylmalonyl-CoA (R01859, EC 6.4.1.3). Catalysed by acetyl-CoA/propionyl-CoA/long-chain acyl-CoA carboxylase, biotin carboxylase, biotin carboxyl carrier protein: EQG64_22765; acyl-CoA carboxylase epsilon subunit: EQG64_22780.
* (S)-Methylmalonyl-CoA => (R)-Methylmalonyl-CoA. (R)-Methylmalonyl-CoA <=> (S)-Methylmalonyl-CoA (R02765, EC 5.1.99.1). Catalysed by methylmalonyl-CoA/ethylmalonyl-CoA epimerase: mce (EQG64_25115).
* Crotonoyl-CoA <=> (S)-3-Hydroxybutanoyl-CoA. (S)-3-Hydroxybutanoyl-CoA <=> Crotonoyl-CoA + H2O (R03026, EC 4.2.1.17). Catalysed by 3-hydroxyacyl-CoA dehydrogenase / enoyl-CoA hydratase / 3-hydroxybutyryl-CoA epimerase: EQG64_31215.
* (S)-3-Hydroxybutanoyl-CoA <=> Acetoacetyl-CoA. (S)-3-Hydroxybutanoyl-CoA + NAD+ <=> Acetoacetyl-CoA + NADH + H+ (R01975, EC 1.1.1.35). Catalysed by 3-hydroxyacyl-CoA dehydrogenase / enoyl-CoA hydratase / 3-hydroxybutyryl-CoA epimerase: EQG64_31215.
* Acetoacetyl-CoA <=> Acetyl-CoA. 2 Acetyl-CoA <=> CoA + Acetoacetyl-CoA (R00238, EC 2.3.1.16, 2.3.1.9). Catalysed by acetyl-CoA C-acetyltransferase: EQG64_00735, EQG64_06820, EQG64_08550, EQG64_12550, EQG64_14040, EQG64_25120, EQG64_31210.
* (2S)-Ethylmalonyl-CoA <=> (2R)-Ethylmalonyl-CoA (R09979, EC 5.1.99.1). Catalysed by methylmalonyl-CoA/ethylmalonyl-CoA epimerase: mce.
* (2R)-Ethylmalonyl-CoA <=> (2S)-Methylsuccinyl-CoA (R09292, EC 5.4.99.63). Catalysed by ethylmalonyl-CoA mutase: EQG64_30320.
* D-Erythrose 4-phosphate + Glycerone phosphate => Sedoheptulose 1,7-bisphosphate. Sedoheptulose 1,7-bisphosphate <=> Glycerone phosphate + D-Erythrose 4-phosphate (R01829, EC 4.1.2.13). Catalysed by fructose-bisphosphate aldolase, class II: fbaA.
* Hydrogen peroxide => Oxygen. 2 Hydrogen peroxide <=> Oxygen + 2 H2O (R00009, EC 1.11.1.6). Catalysed by catalase: EQG64_24195, EQG64_26110, EQG64_29435.
* Glycine => L-Serine. 5,10-Methylenetetrahydrofolate + Glycine + H2O <=> Tetrahydrofolate + L-Serine (R00945, EC 2.1.2.1). Catalysed by glycine hydroxymethyltransferase: EQG64_25680.
* Glycine => Ammonia. Glycine + Tetrahydrofolate + NAD+ <=> 5,10-Methylenetetrahydrofolate + Ammonia + CO2 + NADH + H+ (R01221, EC 1.4.1.27). Catalysed by glycine cleavage system H protein: gcvH (EQG64_25685).
* (S)-Malate <=> Pyruvate. (S)-Malate + NAD+ <=> Pyruvate + CO2 + NADH + H+ (R00214, EC 1.1.1.38). Catalysed by malate dehydrogenase (oxaloacetate-decarboxylating): EQG64_11885, EQG64_24565.
* Acetyl phosphate <=> Acetyl-CoA. Acetyl-CoA + Orthophosphate <=> CoA + Acetyl phosphate (R00230, EC 2.3.1.8). Catalysed by phosphate acetyltransferase: EQG64_25285.
* Acetate => Acetyl-CoA. ATP + Acetate + CoA <=> AMP + Diphosphate + Acetyl-CoA (R00235, EC 6.2.1.1). Catalysed by acetyl-CoA synthetase: acs (EQG64_15255), EQG64_20640, EQG64_29345.
* 10-Formyltetrahydrofolate => 5,10-Methenyltetrahydrofolate. 5,10-Methenyltetrahydrofolate + H2O <=> 10-Formyltetrahydrofolate + H+ (R01655, EC 3.5.4.9). Catalysed by methylenetetrahydrofolate dehydrogenase (NADP+) / methenyltetrahydrofolate cyclohydrolase: EQG64_22180.
* 5,10-Methenyltetrahydrofolate => 5,10-Methylenetetrahydrofolate. 5,10-Methylenetetrahydrofolate + NADP+ <=> 5,10-Methenyltetrahydrofolate + NADPH (R01220, EC 1.5.1.5). Catalysed by methylenetetrahydrofolate dehydrogenase (NADP+) / methenyltetrahydrofolate cyclohydrolase: EQG64_22180.
* 5,10-Methylenetetrahydrofolate => 5-Methyltetrahydrofolate. 5-Methyltetrahydrofolate + NAD+ <=> 5,10-Methylenetetrahydrofolate + NADH + H+ (R07168, EC 1.5.1.54). Catalysed by methylenetetrahydrofolate reductase (NADH): metF (EQG64_07305).
* 3-Oxopropanoate => Acetyl-CoA. 3-Oxopropanoate + CoA + NAD+ <=> Acetyl-CoA + CO2 + NADH + H+ (R00705, EC 1.2.1.18, 1.2.1.27). Catalysed by malonate-semialdehyde dehydrogenase (acetylating) / methylmalonate-semialdehyde dehydrogenase: EQG64_30015.
* 3-Oxopropanoate => Acetyl-CoA. 3-Oxopropanoate + CoA + NADP+ <=> Acetyl-CoA + CO2 + NADPH + H+ (R00706, EC 1.2.1.18). Catalysed by malonate-semialdehyde dehydrogenase (acetylating) / methylmalonate-semialdehyde dehydrogenase: EQG64_30015.
* 2-Dehydro-3-deoxy-6-phospho-D-gluconate <=> D-Glyceraldehyde 3-phosphate + Pyruvate (R05605, EC 4.1.2.14). Catalysed by 2-dehydro-3-deoxyphosphogluconate aldolase / (4S)-4-hydroxy-2-oxoglutarate aldolase: EQG64_08280.
* O-Acetyl-L-serine + Hydrogen sulfide => L-Cysteine. O-Acetyl-L-serine + Hydrogen sulfide <=> L-Cysteine + Acetate (R00897, EC 2.5.1.47). Catalysed by cysteine synthase: EQG64_01970, EQG64_03240.
* D-Ribose 5-phosphate <=> 5-Phospho-alpha-D-ribose 1-diphosphate. ATP + D-Ribose 5-phosphate <=> AMP + 5-Phospho-alpha-D-ribose 1-diphosphate (R01049, EC 2.7.6.1). Catalysed by ribose-phosphate pyrophosphokinase: EQG64_12965.
* 2-Oxoglutarate <=> L-Glutamate. L-Glutamate + NADP+ + H2O <=> 2-Oxoglutarate + Ammonia + NADPH + H+ (R00248, EC 1.4.1.3). Catalysed by glutamate dehydrogenase (NAD(P)+): EQG64_16305.
* L-Glutamate => L-threo-3-Methylaspartate. L-threo-3-Methylaspartate <=> L-Glutamate (R00262, EC 5.4.99.1). Catalysed by methylaspartate mutase sigma subunit: EQG64_20625.
* (S)-Malate <=> Acetyl-CoA + Glyoxylate. (S)-Malate + CoA <=> Acetyl-CoA + H2O + Glyoxylate (R00472, EC 2.3.3.9). Catalysed by malate synthase: EQG64_01115, EQG64_29565.
* Pyruvate => Acetyl-CoA. Pyruvate + CoA + NAD+ <=> Acetyl-CoA + CO2 + NADH + H+ (R00209, EC 1.2.1.104). Catalysed by pyruvate dehydrogenase E1 component: aceE (EQG64_07680), aceE (EQG64_08720).
* Crotonoyl-CoA => Butanoyl-CoA. Butanoyl-CoA + NADP+ <=> Crotonoyl-CoA + NADPH + H+ (R09738, EC 1.3.1.86). Catalysed by crotonyl-CoA reductase: ccrA (EQG64_00020), ccrA (EQG64_30325).
* (S)-3-Hydroxybutanoyl-CoA <=> Acetoacetyl-CoA. (S)-3-Hydroxybutanoyl-CoA + NADP+ <=> Acetoacetyl-CoA + NADPH + H+ (R01976, EC 1.1.1.157). Catalysed by 3-hydroxybutyryl-CoA dehydrogenase: EQG64_01110, EQG64_04535, EQG64_25045.
* alpha-D-Glucose 6-phosphate <=> beta-D-Fructose 6-phosphate (R02740, EC 5.3.1.9). Catalysed by glucose-6-phosphate isomerase: EQG64_06380.
* L-Serine => Ammonia + Pyruvate. L-Serine <=> Pyruvate + Ammonia (R00220, EC 4.3.1.17). Catalysed by L-serine dehydratase: EQG64_25675.
* D-Gluconic acid => 6-Phospho-D-gluconate. ATP + D-Gluconic acid <=> ADP + 6-Phospho-D-gluconate (R01737, EC 2.7.1.12). Catalysed by gluconokinase: EQG64_05035.
* Formaldehyde => Formate. S-(Hydroxymethyl)glutathione + NAD+ <=> S-Formylglutathione + NADH + H+ (R06983, EC 1.1.1.284). Catalysed by S-(hydroxymethyl)glutathione dehydrogenase / alcohol dehydrogenase: EQG64_08320.

This pathway is Carbon metabolism - Streptomyces sp. S6.
KEGG pathway stry01200
Class: Pathway map

Carbon metabolism is the most basic aspect of life. This map presents an overall view of central carbon metabolism, where the number of carbons is shown for each compound denoted by a circle, excluding a cofactor (CoA, CoM, THF, or THMPT) that is replaced by an asterisk. The map contains carbon utilization pathways of glycolysis (map00010), pentose phosphate pathway (map00030), and citrate cycle (map00020), and six known carbon fixation pathways (map00710 and map00720) as well as some pathways of methane metabolism (map00680). The six carbon fixation pathways are: (1) reductive pentose phosphate cycle (Calvin cycle) in plants and cyanobacteria that perform oxygenic photosynthesis, (2) reductive citrate cycle in photosynthetic green sulfur bacteria and some chemolithoautotrophs, (3) 3-hydroxypropionate bi-cycle in photosynthetic green nonsulfur bacteria, two variants of 4-hydroxybutyrate pathways in Crenarchaeota called (4) hydroxypropionate-hydroxybutyrate cycle and (5) dicarboxylate-hydroxybutyrate cycle, and (6) reductive acetyl-CoA pathway in methanogenic bacteria.

Modules complete in this genome:
* Serine biosynthesis, glycerate-3P => serine (M00020)
* Citrate cycle, first carbon oxidation, oxaloacetate => 2-oxoglutarate (M00010)
* Glycolysis, core module involving three-carbon compounds (M00002)
* PRPP biosynthesis, ribose-5P => PRPP (M00005)
* Glycolysis (Embden-Meyerhof pathway), glucose => pyruvate (M00001)
* Pentose phosphate pathway, non-oxidative phase, fructose-6P => ribose-5P (M00007)
